One subsystem of AGORA2 Bacteroides sp 14 A, a genome-scale metabolic model of Bacteroides sp 14 A, version 2.01: 40 reactions and 27 genes.

1. CDP-glycerol polyglycerophosphate glycerophosphotransferase
   N-Acetyl-beta-D-mannosaminyl-1,4-N-acetyl-D- glucosaminyldiphosphoundecaprenol + 45 CDPglycerol ⇌ 45 CMP + 45 proton + Prenol-45n teichoic acid  (cytosol)
   Genes: K429_RS0124200 and unknown gene
   MetaNetX MNXR28650

2. D-alanine-polyphosphoribitol ligase
   45 D-alanine + 45 ATP + Prenol-45n teichoic acid → 45 AMP + 45 Water + 45 Diphosphate + Prenol-45n teichoic acid-alanine substituted  (cytosol)
   Genes: unknown genes and K429_RS0106915 and unknown gene
   MetaNetX MNXR28649

3. glucosamine-1-phosphate N-acetyltransferase, EC 2.3.1.157
   Acetyl-CoA + D-Glucosamine 1-phosphate → N-Acetyl-D-glucosamine 1-phosphate + Coenzyme A + proton  (cytosol)
   MetaNetX MNXR2417

4. glutamine synthetase (uaaAgld), EC 6.3.1.2
   ATP + Ammonium + Undecaprenyl-diphospho-N-acetylmuramoyl-(N-acetylglucosamine)-L-alanyl-D-glutamyl-L-lysyl-D-alanyl-D-alanine → ADP + proton + hydrogenphosphate + Undecaprenyl-diphospho-N-acetylmuramoyl-(N-acetylglucosamine)-L-alanyl-D-glutaminyl-L-lysyl-D-alanyl-D-alanine  (cytosol)
   Genes: K429_RS0120830
   MetaNetX MNXR83019

5. phosphoglucosamine mutase, EC 5.4.2.10
   D-Glucosamine 1-phosphate ⇌ D-Glucosamine 6-phosphate  (cytosol)
   Genes: K429_RS0102725
   MetaNetX MNXR4183

6. DTDP-4-Dehydrorhamnose 3, 5-Epimerase, EC 5.1.3.13
   dTDP-4-dehydro-6-deoxy-alpha-D-glucose(2-) → dTDP-4-dehydro-6-deoxy-L-mannose(2-)  (cytosol)
   Genes: K429_RS0126080 or K429_RS0123905 or K429_RS0104220 or K429_RS0116925 or K429_RS0121770 or K429_RS0124825 or K429_RS0124170
   MetaNetX MNXR74752

7. myristoyl-lipoteichoic acid synthesis (n=24), linked, unsubstituted, EC 2.7.8.12
   24 CDPglycerol + Diglucosyl-1,2 dimyristoylglycerol ⇌ 24 CMP + 24 proton + Myristoyllipoteichoic acid (n=24), linked, unsubstituted  (cytosol)
   Genes: K429_RS0124200
   MetaNetX MNXR28747

8. myristoyl-lipoteichoic acid synthesis (n=24), linked, N-acetylglucosamine substituted, EC 2.7.8.-
   Myristoyllipoteichoic acid (n=24), linked, unsubstituted + 24 UDP-N-acetyl-alpha-D-glucosamine(2-) ⇌ 24 proton + Myristoyllipoteichoic acid (n=24), linked, N-acetyl-D-glucosamine + 24 UDP  (cytosol)
   Genes: K429_RS0123220 or K429_RS0107025 or K429_RS0104275
   MetaNetX MNXR67455

9. palmitoyl-lipoteichoic acid synthesis (n=24), linked, unsubstituted, EC 2.7.8.12
   24 CDPglycerol + Diglucosyl-1,2 dipalmitoylglycerol ⇌ 24 CMP + 24 proton + Palmitoyllipoteichoic acid (n=24), linked, unsubstituted  (cytosol)
   Genes: K429_RS0124200
   MetaNetX MNXR28746

10. palmitoyl-lipoteichoic acid synthesis (n=24), linked, N-acetylglucosamine substituted, EC 2.7.8.-
   Palmitoyllipoteichoic acid (n=24), linked, unsubstituted + 24 UDP-N-acetyl-alpha-D-glucosamine(2-) ⇌ 24 proton + Palmitoyllipoteichoic acid (n=24), linked, N-acetyl-D-glucosamine + 24 UDP  (cytosol)
   Genes: K429_RS0107025 or K429_RS0123220 or K429_RS0104275
   MetaNetX MNXR67454

11. stearoyl-lipoteichoic acid synthesis (n=24), linked, unsubstituted, EC 2.7.8.12
   24 CDPglycerol + Diglucosyl-1,2 distearoylglycerol ⇌ 24 CMP + 24 proton + Stearoyllipoteichoic acid (n=24), linked, unsubstituted  (cytosol)
   Genes: K429_RS0124200
   MetaNetX MNXR28748

12. stearoyl-lipoteichoic acid synthesis (n=24), linked, N-acetylglucosamine substituted, EC 2.7.8.-
   Stearoyllipoteichoic acid (n=24), linked, unsubstituted + 24 UDP-N-acetyl-alpha-D-glucosamine(2-) ⇌ 24 proton + Stearoyllipoteichoic acid (n=24), linked, N-acetyl-D-glucosamine + 24 UDP  (cytosol)
   Genes: K429_RS0104275 or K429_RS0107025 or K429_RS0123220
   MetaNetX MNXR67456

13. anteisopentadecanoyl-lipoteichoic acid synthesis (n=24), linked, unsubstituted, EC 2.7.8.12
   24 CDPglycerol + Diglucosyl-1,2 dianteisopentadecanoylglycerol ⇌ Anteisopentadecanoyllipoteichoic acid (n=24), linked, unsubstituted + 24 CMP + 24 proton  (cytosol)
   Genes: K429_RS0124200
   MetaNetX MNXR28753

14. anteisopentadecanoyl-lipoteichoic acid synthesis (n=24), linked, N-acetylglucosamine substituted, EC 2.7.8.-
   Anteisopentadecanoyllipoteichoic acid (n=24), linked, unsubstituted + 24 UDP-N-acetyl-alpha-D-glucosamine(2-) ⇌ Anteisopentadecanoyllipoteichoic acid (n=24), linked, N-acetyl-D-glucosamine + 24 proton + 24 UDP  (cytosol)
   Genes: K429_RS0123220 or K429_RS0107025 or K429_RS0104275
   MetaNetX MNXR67461

15. anteisoheptadecanoyl-lipoteichoic acid synthesis (n=24), linked, unsubstituted, EC 2.7.8.12
   24 CDPglycerol + Diglucosyl-1,2 dianteisoheptadecanoylglycerol ⇌ Anteisoheptadecanoyllipoteichoic acid (n=24), linked, unsubstituted + 24 CMP + 24 proton  (cytosol)
   Genes: K429_RS0124200
   MetaNetX MNXR28750

16. anteisoheptadecanoyl-lipoteichoic acid synthesis (n=24), linked, N-acetylglucosamine substituted, EC 2.7.8.-
   Anteisoheptadecanoyllipoteichoic acid (n=24), linked, unsubstituted + 24 UDP-N-acetyl-alpha-D-glucosamine(2-) ⇌ Anteisoheptadecanoyllipoteichoic acid (n=24), linked, N-acetyl-D-glucosamine + 24 proton + 24 UDP  (cytosol)
   Genes: K429_RS0104275 or K429_RS0107025 or K429_RS0123220
   MetaNetX MNXR67458

17. isotetradecanoyl-lipoteichoic acid synthesis (n=24), linked, unsubstituted, EC 2.7.8.12
   24 CDPglycerol + Diglucosyl-1,2 diisotetradecanoylglycerol ⇌ 24 CMP + 24 proton + Isotetradecanoyllipoteichoic acid (n=24), linked, unsubstituted  (cytosol)
   Genes: K429_RS0124200
   MetaNetX MNXR28751

18. isotetradecanoyl-lipoteichoic acid synthesis (n=24), linked, N-acetylglucosamine substituted, EC 2.7.8.-
   Isotetradecanoyllipoteichoic acid (n=24), linked, unsubstituted + 24 UDP-N-acetyl-alpha-D-glucosamine(2-) ⇌ 24 proton + Isotetradecanoyllipoteichoic acid (n=24), linked, N-acetyl-D-glucosamine + 24 UDP  (cytosol)
   Genes: K429_RS0104275 or K429_RS0123220 or K429_RS0107025
   MetaNetX MNXR67459

19. isopentadecanoyl-lipoteichoic acid synthesis (n=24), linked, unsubstituted, EC 2.7.8.12
   24 CDPglycerol + Diglucosyl-1,2 diisopentadecanoylglycerol ⇌ 24 CMP + 24 proton + Isopentadecanoyllipoteichoic acid (n=24), linked, unsubstituted  (cytosol)
   Genes: K429_RS0124200
   MetaNetX MNXR28752

20. isopentadecanoyl-lipoteichoic acid synthesis (n=24), linked, N-acetylglucosamine substituted, EC 2.7.8.-
   Isopentadecanoyllipoteichoic acid (n=24), linked, unsubstituted + 24 UDP-N-acetyl-alpha-D-glucosamine(2-) ⇌ 24 proton + Isopentadecanoyllipoteichoic acid (n=24), linked, N-acetyl-D-glucosamine + 24 UDP  (cytosol)
   Genes: K429_RS0104275 or K429_RS0107025 or K429_RS0123220
   MetaNetX MNXR67460

21. isohexadecanoyl-lipoteichoic acid synthesis (n=24), linked, unsubstituted, EC 2.7.8.12
   24 CDPglycerol + Diglucosyl-1,2 diisohexadecanoylglycerol ⇌ 24 CMP + 24 proton + Isohexadecanoyllipoteichoic acid (n=24), linked, unsubstituted  (cytosol)
   Genes: K429_RS0124200
   MetaNetX MNXR28754

22. isohexadecanoyl-lipoteichoic acid synthesis (n=24), linked, N-acetylglucosamine substituted, EC 2.7.8.-
   Isohexadecanoyllipoteichoic acid (n=24), linked, unsubstituted + 24 UDP-N-acetyl-alpha-D-glucosamine(2-) ⇌ 24 proton + Isohexadecanoyllipoteichoic acid (n=24), linked, N-acetyl-D-glucosamine + 24 UDP  (cytosol)
   Genes: K429_RS0104275 or K429_RS0123220 or K429_RS0107025
   MetaNetX MNXR67462

23. isoheptadecanoyl-lipoteichoic acid synthesis (n=24), linked, unsubstituted, EC 2.7.8.12
   24 CDPglycerol + Diglucosyl-1,2 diisoheptadecanoylglycerol ⇌ 24 CMP + 24 proton + Isoheptadecanoyllipoteichoic acid (n=24), linked, unsubstituted  (cytosol)
   Genes: K429_RS0124200
   MetaNetX MNXR28749

24. isoheptadecanoyl-lipoteichoic acid synthesis (n=24), linked, N-acetylglucosamine substituted, EC 2.7.8.-
   Isoheptadecanoyllipoteichoic acid (n=24), linked, unsubstituted + 24 UDP-N-acetyl-alpha-D-glucosamine(2-) ⇌ 24 proton + Isoheptadecanoyllipoteichoic acid (n=24), linked, N-acetyl-D-glucosamine + 24 UDP  (cytosol)
   Genes: K429_RS0104275 or K429_RS0107025 or K429_RS0123220
   MetaNetX MNXR67457

25. teichuronic acid n=45 unlinked GalNAc-GlcA repeated
   45 UDP-N-acetyl-D-galactosamine(2-) + 45 UDP-D-glucuronate ⇌ 45 proton + teichuronic acid (GlcA + GalNac, 45 repeating unit) + 45 UDP + 45 UMP  (cytosol)
   Genes: unknown genes and K429_RS0127050 and K429_RS0116915 and unknown genes
   MetaNetX MNXR67395

26. UDP-N-acetylenolpyruvoylglucosamine reductase, EC 1.1.1.158
   proton + Nicotinamide adenine dinucleotide phosphate - reduced + UDP-N-acetyl-3-O-(1-carboxyvinyl)-D-glucosamine → Nicotinamide adenine dinucleotide phosphate + UDP-N-acetylmuramate  (cytosol)
   Genes: K429_RS0127975
   MetaNetX MNXR55988

27. UDP-N-acetylmuramoyl-L-alanine synthetase, EC 6.3.2.8
   L-alanine + ATP + UDP-N-acetylmuramate → ADP + proton + hydrogenphosphate + UDP-N-acetylmuramoyl-L-alanine  (cytosol)
   Genes: K429_RS0108415
   MetaNetX MNXR55986

28. UDP-N-acetylmuramoyl-L-alanyl-D-glutamate synthetase, EC 6.3.2.9
   ATP + D-Glutamate + UDP-N-acetylmuramoyl-L-alanine → ADP + proton + hydrogenphosphate + UDP-N-acetylmuramoyl-L-alanyl-D-glutamate  (cytosol)
   Genes: K429_RS0108400
   MetaNetX MNXR5205

29. UDP-N-acetylmuramoyl-L-alanyl-D-glutamyl-meso-2,6-diaminopimelate synthetase, EC 6.3.2.13
   meso-2,6-Diaminoheptanedioate + ATP + UDP-N-acetylmuramoyl-L-alanyl-D-glutamate → ADP + proton + hydrogenphosphate + UDP-N-acetylmuramoyl-L-alanyl-D-gamma-glutamyl-meso-2,6-diaminopimelate  (cytosol)
   Genes: K429_RS0108390
   MetaNetX MNXR5186

30. UDP-N-acetylmuramoyl-L-alanyl-D-glutamyl-meso-2,6-diaminopimeloyl-D-alanyl-D-alanine synthetase, EC 6.3.2.15
   D-Alanyl-D-alanine + ATP + UDP-N-acetylmuramoyl-L-alanyl-D-gamma-glutamyl-meso-2,6-diaminopimelate → ADP + proton + hydrogenphosphate + UDP-N-acetylmuramoyl-L-alanyl-D-glutamyl-meso-2,6-diaminopimeloyl-D-alanyl-D-alanine  (cytosol)
   MetaNetX MNXR5251

31. phospho-N-acetylmuramoyl-pentapeptide-transferase (meso-2,6-diaminopimelate), EC 2.7.8.13
   Undecaprenyl phosphate + UDP-N-acetylmuramoyl-L-alanyl-D-glutamyl-meso-2,6-diaminopimeloyl-D-alanyl-D-alanine → Undecaprenyl-diphospho-N-acetylmuramoyl-L-alanyl-D-glutamyl-meso-2,6-diaminopimeloyl-D-alanyl-D-alanine + UMP  (cytosol)
   Genes: K429_RS0108395
   MetaNetX MNXR4101

32. UDP-N-acetylglucosamine-N-acetylmuramyl-(pentapeptide)pyrophosphoryl-undecaprenol N-acetylglucosamine transferase, EC 2.4.1.227
   UDP-N-acetyl-alpha-D-glucosamine(2-) + Undecaprenyl-diphospho-N-acetylmuramoyl-L-alanyl-D-glutamyl-meso-2,6-diaminopimeloyl-D-alanyl-D-alanine → proton + Undecaprenyl-diphospho-N-acetylmuramoyl-(N-acetylglucosamine)-L-ala-D-glu-meso-2,6-diaminopimeloyl-D-ala-D-ala + UDP  (cytosol)
   Genes: K429_RS0108410
   MetaNetX MNXR55985

33. glutamine synthetase (uaagmda), EC 6.3.1.2
   ATP + Ammonium + Undecaprenyl-diphospho-N-acetylmuramoyl-(N-acetylglucosamine)-L-ala-D-glu-meso-2,6-diaminopimeloyl-D-ala-D-ala → ADP + proton + hydrogenphosphate + Undecaprenyl-diphospho-N-acetylmuramoyl-(N-acetylglucosamine)-L-alanyl-D-glutaminyl-meso-2,6-diaminopimeloyl-D-alanyl-D-alanine  (cytosol)
   Genes: K429_RS0120830
   MetaNetX MNXR83021

34. Peptidoglycan subunit synthesis
   Peptidoglycan polymer (n-1 subunits) + proton + Undecaprenyl-diphospho-N-acetylmuramoyl-(N-acetylglucosamine)-L-ala-D-glu-meso-2,6-diaminopimeloyl-D-ala-D-ala → Peptidoglycan polymer (n subunits) + Carbon dioxide + Undecaprenyl diphosphate  (cytosol)
   Genes: K429_RS0118965 or K429_RS0106850
   MetaNetX MNXR67415

35. undecaprenyl-diphosphatase, EC 3.6.1.27
   Water + Undecaprenyl diphosphate → proton + hydrogenphosphate + Undecaprenyl phosphate  (cytosol)
   Genes: K429_RS0110995
   MetaNetX MNXR55989

36. UDP-N-acetylglucosamine:undecaprenylphosphate N-acetylglucosamine -1-phosphate transferase, EC 2.7.8.33
   UDP-N-acetyl-alpha-D-glucosamine(2-) + Undecaprenyl phosphate → UMP + Undecaprenyl diphospho N-acetyl-glucosamine  (cytosol)
   Genes: K429_RS0104275 or K429_RS0123220 or K429_RS0107025
   MetaNetX MNXR81467

37. phospho-N-acetylmuramoyl-pentapeptide-transferase (gamma-glutamate), EC 2.7.8.13
   UDP-N-acetylmuramoyl-L-alanyl-gamma-D-glutamyl-L-lysyl-D-alanyl-D-alanine + Undecaprenyl phosphate → Undecaprenyl-diphospho-N-acetylmuramoyl-L-alanyl-gamma-D-glutamyl-L-lysyl-D-alanyl-D-alanine + UMP  (cytosol)
   Genes: K429_RS0108395
   MetaNetX MNXR55822

38. UDP-N-acetylglucosamine-N-acetylmuramyl-(pentapeptide)pyrophosphoryl-undecaprenol N-acetylglucosamine transferase, EC 2.4.1.227
   Undecaprenyl-diphospho-N-acetylmuramoyl-L-alanyl-gamma-D-glutamyl-L-lysyl-D-alanyl-D-alanine + UDP-N-acetyl-alpha-D-glucosamine(2-) → proton + Undecaprenyl-diphospho-N-acetylmuramoyl-(N-acetylglucosamine)-L-alanyl-gamma-D-glutamyl-L-lysyl-D-alanyl-D-alanine + UDP  (cytosol)
   Genes: K429_RS0108410
   MetaNetX MNXR55984

39. glutamine synthetase (uaaGgla), EC 6.3.1.2
   ATP + Ammonium + Undecaprenyl-diphospho-N-acetylmuramoyl-(N-acetylglucosamine)-L-alanyl-gamma-D-glutamyl-L-lysyl-D-alanyl-D-alanine → ADP + proton + hydrogenphosphate + Undecaprenyl-diphospho-N-acetylmuramoyl-(N-acetylglucosamine)-L-alanyl-D-isoglutaminyl-L-lysyl-D-alanyl-D-alanine  (cytosol)
   Genes: K429_RS0120830
   MetaNetX MNXR83020

40. Undecaprenyl diphosphate synthase, EC 2.5.1.31
   Farnesyl diphosphate + 8 Isopentenyl diphosphate → 8 Diphosphate + Undecaprenyl diphosphate  (cytosol)
   Genes: K429_RS0109820 or K429_RS0100755
   MetaNetX MNXR55990

Subsystem: Cell wall biosynthesis